Cardiolipin Biosynthesis CL(i-14:0/15:0/15:0/i-17:0) (SMP0232963)

Organism: Homo sapiens
Category: Metabolite Pathway / Metabolic

Description:
Cardiolipin (CL) is an important component of the inner mitochondrial membrane where it constitutes about 20% of the total lipid composition. It is essential for the optimal function of numerous enzymes that are involved in mitochondrial energy metabolism (Wikipedia). Cardiolipin biosynthesis occurs mainly in the mitochondria, but there also exists an alternative synthesis route for CDP-diacylglycerol that takes place in the endoplasmic reticulum. This second route may supplement this pathway. All membrane-localized enzymes are coloured dark green in the image. First, dihydroxyacetone phosphate (or glycerone phosphate) from glycolysis is used by the cytosolic enzyme glycerol-3-phosphate dehydrogenase [NAD(+)] to synthesize sn-glycerol 3-phosphate. Second, the mitochondrial outer membrane enzyme glycerol-3-phosphate acyltransferase esterifies an acyl-group to the sn-1 position of sn-glycerol 3-phosphate to form 1-acyl-sn-glycerol 3-phosphate (lysophosphatidic acid or LPA). Third, the enzyme 1-acyl-sn-glycerol-3-phosphate acyltransferase converts LPA into phosphatidic acid (PA or 1,2-diacyl-sn-glycerol 3-phosphate) by esterifying an acyl-group to the sn-2 position of the glycerol backbone. PA is then transferred to the inner mitochondrial membrane to continue cardiolipin synthesis. Fourth, magnesium-dependent phosphatidate cytidylyltransferase catalyzes the conversion of PA into CDP-diacylglycerol. Fifth, CDP-diacylglycerol--glycerol-3-phosphate 3-phosphatidyltransferase synthesizes phosphatidylglycerophosphate (PGP). Sixth, phosphatidylglycerophosphatase and protein-tyrosine phosphatase dephosphorylates PGP to form phosphatidylglycerol (PG). Last, cardiolipin synthase catalyzes the synthesis of cardiolipin by transferring a phosphatidyl group from a second CDP-diacylglycerol to PG. It requires a divalent metal cation cofactor.

Proteins:
Glycerol-3-phosphate dehydrogenase [NAD(+)], cytoplasmic (GPD1, P21695); 1-Acyl-sn-glycerol-3-phosphate acyltransferase epsilon (AGPAT5, Q9NUQ2); Phosphatidate cytidylyltransferase 2 (CDS2, O95674); CDP-diacylglycerol--glycerol-3-phosphate 3-phosphatidyltransferase, mitochondrial (PGS1, Q32NB8); Phosphatidylglycerophosphatase and protein-tyrosine phosphatase 1 (PTPMT1, Q8WUK0); Cardiolipin synthase (CRLS1, Q9UJA2); Glycerol-3-phosphate acyltransferase

Genes in the diagram:
GPAM

Metabolites:
Coenzyme A; Cytidine monophosphate; Cytidine triphosphate; Dihydroxyacetone phosphate; Glycerol 3-phosphate; Hydrogen Ion; Isotetradecanoyl-CoA; LysoPA(i-14:0/0:0); NAD; NADH; Pentadecanoyl-CoA; PG(16:0/16:0); Phosphate; Pyrophosphate; Water

Reactions among these elements:
1. Dihydroxyacetone phosphate + NADH => Glycerol 3-phosphate + NAD; catalysed by Glycerol-3-phosphate dehydrogenase [NAD(+)], cytoplasmic (GPD1)
2. Isotetradecanoyl-CoA + Glycerol 3-phosphate => Coenzyme A + LysoPA(i-14:0/0:0); catalysed by Glycerol-3-phosphate acyltransferase (GPAM)

References:
PMID 16678169, PMID 21173190, PMID 22409430, PMID 18238778, PMID 16460752, PMID 24549054, PMID 7772607, PMID 14702039, PMID 17974005